Riboflavin metabolism in Lactobacillus salivarius (strain UCC118)
Subsystem of Path2Models BMID000000141757, a genome-scale metabolic model of Lactobacillus salivarius (strain UCC118). It holds 5 reactions and 6 genes.
The model assigns no subsystems; reactions are grouped by the KEGG pathway of their KEGG reaction, so a group may be only a fragment of its pathway. Arrows are two-way because the pipeline did not curate directions.

1. ATP:FMN adenylyltransferase, EC 2.7.7.2
   H(+) + ATP + flavin mononucleotide ⇌ diphosphate(3-) + FAD  (intracellular)
   Genes: LSL_0575
   KEGG R00161

2. ATP:riboflavin 5'-phosphotransferase, EC 2.7.1.26
   H(+) + flavin mononucleotide + ADP ⇌ riboflavin + ATP  (intracellular)
   Genes: LSL_0575 or MetaCyc_GJDJ_644_MONOMER
   KEGG R00549

3. CTP:riboflavin 5'-phosphotransferase, EC 2.7.1.161
   H(+) + CDP + flavin mononucleotide ⇌ riboflavin + CTP(3-)  (intracellular)
   Genes: LSL_0575
   KEGG R08574

4. FMNH2:NADP+ oxidoreductase, EC 1.5.1.-, 1.5.1.29, 1.5.1.38, 1.5.1.39
   2 H(+) + flavin mononucleotide + NADPH ⇌ FMNH2 + NADP(+)  (intracellular)
   Genes: LSL_1504 or MetaCyc_GJDJ_1471_MONOMER or MetaCyc_GJDJ_1603_MONOMER or MetaCyc_GJDJ_1686_MONOMER
   KEGG R05706

5. FMNH2:NAD+ oxidoreductase, EC 1.5.1.-, 1.5.1.29, 1.5.1.39, 1.5.1.41, 1.5.1.42
   2 H(+) + NADH(2-) + flavin mononucleotide ⇌ FMNH2 + NAD(+)  (intracellular)
   Genes: LSL_1504
   KEGG R05705